Glycine, serine, alanine, and threonine metabolism in Enterococcus faecalis B3196
Subsystem of AGORA2 Enterococcus faecalis B3196, a genome-scale metabolic model of Enterococcus faecalis B3196, version 2.01. It holds 10 reactions and 8 genes.

1. aspartate kinase, irreversible
   L-aspartate + ATP => 4-Phospho-L-aspartate + ADP  (cytosol)
   Genes: 1157396.3.357.peg

2. aspartate-semialdehyde dehydrogenase, EC 1.2.1.11
   L-Aspartate 4-semialdehyde + NADP+ + phosphate <=> 4-Phospho-L-aspartate + H+ + NADPH  (cytosol)
   Genes: 1157396.3.1228_2.peg

3. glycine cleavage complex, EC 2.1.2.10
   S-Aminomethyldihydrolipoylprotein + 5,6,7,8-Tetrahydrofolate => Dihydrolipolprotein + 5,10-Methylenetetrahydrofolate + Ammonium  (cytosol)
   Genes: unknown gene and SOY_RS15220

4. glycine-cleavage complex, EC 1.8.1.4
   Dihydrolipolprotein + NAD+ => H+ + Lipoylprotein + NADH  (cytosol)
   Genes: (unknown gene and SOY_RS15220) or (SOY_RS15220 and unknown genes

5. Glycine Hydroxymethyltransferase, Reversible, EC 2.1.2.1
   L-serine + 5,6,7,8-Tetrahydrofolate <=> Glycine + H2O + 5,10-Methylenetetrahydrofolate  (cytosol)
   Genes: 1157396.3.2436.peg

6. homoserine dehydrogenase (NADH), EC 1.1.1.3
   L-homoserine + NAD+ <=> L-Aspartate 4-semialdehyde + H+ + NADH  (cytosol)
   Genes: 1157396.3.2346.peg

7. homoserine dehydrogenase (NADPH), EC 1.1.1.3
   L-homoserine + NADP+ <=> L-Aspartate 4-semialdehyde + H+ + NADPH  (cytosol)
   Genes: 1157396.3.2346.peg

8. homoserine kinase, EC 2.7.1.39
   ATP + L-homoserine => ADP + H+ + O-phosphonato-L-homoserine(2-)  (cytosol)
   Genes: 1157396.3.2344_6.peg

9. Threonine Synthase, EC 4.2.3.1
   H2O + O-phosphonato-L-homoserine(2-) => phosphate + L-threonine  (cytosol)
   Genes: 1157396.3.2345.peg

10. serine-pyruvate aminotransferase, EC 2.6.1.51
   Pyruvate + L-serine <=> L-alanine + 3-hydroxypyruvate  (cytosol)
   Genes: SOY_RS17850 and SOY_RS17850

Genes: 1157396.3.1228_2.peg, 1157396.3.357.peg, SOY_RS15220, 1157396.3.2436.peg, 1157396.3.2346.peg, 1157396.3.2344_6.peg, SOY_RS17850, 1157396.3.2345.peg